# Protein export - Pseudonocardia sp. EC080625-04
KEGG pathway psee03060
Organism: Pseudonocardia sp. EC080625-04 (Prokaryotes > Bacteria > Actinomycetota > Pseudonocardia)
The steps and any description are KEGG's general ones. This genome's genes are matched to them by orthology.
Class: Genetic Information Processing > Folding, sorting and degradation

[Genes]
  FRP1_01860: preprotein translocase subunit SecY [K03076]
  FRP1_01565: preprotein translocase subunit SecE [K03073]
  FRP1_09400: preprotein translocase subunit SecG [K03075]
  FRP1_09025: preprotein translocase subunit SecD [K03072]
  FRP1_09030: preprotein translocase subunit SecF [K03074]
  FRP1_14740: preprotein translocase subunit SecD [K12257]
  FRP1_09020: hypothetical protein [K03210]
  FRP1_13150: preprotein translocase subunit YidC [K03217]
  FRP1_26385: preprotein translocase subunit YidC [K03217]
  FRP1_02820: preprotein translocase subunit SecA [K03070; EC 7.4.2.8]
  FRP1_18795: signal recognition particle [K03106; EC 3.6.5.4]
  FRP1_18825: cell division protein FtsY [K03110]
  FRP1_15735: arsenic ABC transporter ATPase [K01551; EC 7.3.2.7, 7.3.-.-]
  FRP1_16315: preprotein translocase subunit TatA [K03116]
  FRP1_12070: preprotein translocase subunit TatA [K03116]
  FRP1_21870: preprotein translocase subunit TatB [K03117]
  FRP1_12065: preprotein translocase subunit TatC [K03118]
  FRP1_18740: signal peptidase I [K03100; EC 3.4.21.89]
  FRP1_15475: signal peptidase [K03101; EC 3.4.23.36]
